bin_024 (David-Lee86/min-com-choc): tetrahydrofolate biosynthesis II
Organism: an organism or community that the file does not name
3 reactions and 7 genes.

1. 2-Amino-4-hydroxy-6-hydroxymethyl-7,8-dihydropteridine- (H2PTEROATESYNTH-RXN)
   (7,8-dihydropterin-6-yl)methyl diphosphate + 4-aminobenzoate → 7,8-dihydropteroate + diphosphate  (cytosol)
   Genes: (bin_024_contig52_109050_109814_-) or (bin_024_contig51_34301_34504_-) or (bin_024_contig84_33795_34559_-) or (bin_024_contig51_34751_35239_-) or (bin_024_contig51_34603_34743_-)

2. RXN2DNV-42
   7,8-dihydropteroate + FADH2 → tetrahydropteroate + FAD + H+  (cytosol)

3. RXN2DNV-43
   L-glutamate + tetrahydropteroate + ATP → 5,6,7,8-tetrahydrofolate + phosphate + ADP + H+  (cytosol)
   Genes: (bin_024_contig64_1252_1866_+) or (bin_024_contig64_619_1191_+)